pyridoxal 5'-phosphate salvage I in Phycisphaera mikurensis
Subsystem of Phycisphaera-mikurensis (paromita98/RECONSTRUCTION-OF-GENOME-SCALE-METABOLIC-MODEL), a genome-scale metabolic model of Phycisphaera mikurensis. It holds 5 reactions.

1. Pyridoxamine-5'-phosphate:oxygen oxidoreductase (deaminating) (rxn00208_c0), EC 1.4.3.5
   H2O + O2 + Pyridoxamine phosphate -> H2O2 + NH3 + Pyridoxal phosphate  (cytosol)

2. pyridoxine 5'-phosphate oxidase (anaerboic (rxn09071_c0), EC 1.4.3.5
   NAD + Pyridoxine phosphate <-> H+ + NADH + Pyridoxal phosphate  (cytosol)

3. Pyridoxine 5-phosphate:oxygen oxidoreductase (deaminating) (rxn00209_c0), EC 1.4.3.5
   O2 + Pyridoxine phosphate -> H2O2 + Pyridoxal phosphate  (cytosol)

4. Pyridoxamine:oxygen oxidoreductase (deaminating) (rxn01251_c0), EC 1.4.3.5
   H2O + O2 + PM -> H2O2 + NH3 + Pyridoxal  (cytosol)

5. Pyridoxine:oxygen oxidoreductase (deaminating) (rxn01252_c0), EC 1.4.3.5
   O2 + Pyridoxol -> H2O2 + Pyridoxal  (cytosol)